model_Lplantarum_sampler (BioSystemsUM/merlinv4_paper): Drug metabolism - other enzymes
Organism: Lactiplantibacillus plantarum WCFS1
17 reactions and 13 genes.

- H2O + 5-Fluorodeoxyuridine diphosphate + Thioredoxin disulfide <-> 5-Fluorouridine diphosphate + Thioredoxin in the inside. 5-Fluorodeoxyuridine diphosphate + Thioredoxin disulfide + H2O <=> 5-Fluorouridine diphosphate + Thioredoxin (EC 1.17.4.1), encoded by lp_0693 or lp_0692.
- 5-Fluorouridine diphosphate + ATP <-> ADP + 5-Fluorouridine triphosphate in the inside. ATP + 5-Fluorouridine diphosphate <=> ADP + 5-Fluorouridine triphosphate (EC 2.7.4.6), encoded by lp_0242.
- H2O + Isoniazid <-> Isonicotinic acid + Hydrazine in the inside. Isoniazid + H2O <=> Isonicotinic acid + Hydrazine (EC 3.1.1.1), encoded by lp_0796.
- H2O + N-Acetylisoniazid <-> Isonicotinic acid + Acetylhydrazine in the inside. N-Acetylisoniazid + H2O <=> Acetylhydrazine + Isonicotinic acid (EC 3.1.1.1), encoded by lp_0796.
- 5-Fluorodeoxyuridine diphosphate + ATP <-> ADP + 5-Fluorodeoxyuridine triphosphate in the inside. ATP + 5-Fluorodeoxyuridine diphosphate <=> ADP + 5-Fluorodeoxyuridine triphosphate (EC 2.7.4.6), encoded by lp_0242.
- H2O + 5-Fluorodeoxyuridine triphosphate <-> Diphosphate + 5-Fluorodeoxyuridine monophosphate in the inside. 5-Fluorodeoxyuridine triphosphate + H2O <=> 5-Fluorodeoxyuridine monophosphate + Diphosphate (EC 3.6.1.23), encoded by lp_0604 or lp_1585.
- 5-Fluorodeoxyuridine + ATP <-> ADP + 5-Fluorodeoxyuridine monophosphate in the inside. 5-Fluorodeoxyuridine + ATP <=> 5-Fluorodeoxyuridine monophosphate + ADP (EC 2.7.1.21), encoded by lp_2379.
- 5-Fluorouridine + ATP <-> ADP + 5-Fluorouridine monophosphate in the inside. 5-Fluorouridine + ATP <=> 5-Fluorouridine monophosphate + ADP (EC 2.7.1.48), encoded by lp_1562.
- 5-Phospho-alpha-D-ribose 1-diphosphate + 5-FU <-> Diphosphate + 5-Fluorouridine monophosphate in the inside. 5-FU + 5-Phospho-alpha-D-ribose 1-diphosphate <=> 5-Fluorouridine monophosphate + Diphosphate (EC 2.4.2.10), encoded by lp_2697.
- 5-Phospho-alpha-D-ribose 1-diphosphate + Thioguanine <-> Diphosphate + 6-Thioguanosine monophosphate in the inside. Thioguanine + 5-Phospho-alpha-D-ribose 1-diphosphate <=> 6-Thioguanosine monophosphate + Diphosphate (EC 2.4.2.8), encoded by lp_0546.
- H2O + 6-Thioxanthine 5'-monophosphate + ATP + L-Glutamine <-> Diphosphate + L-Glutamate + 6-Thioguanosine monophosphate + AMP in the inside. 6-Thioxanthine 5'-monophosphate + ATP + L-Glutamine + H2O <=> 6-Thioguanosine monophosphate + AMP + Diphosphate + L-Glutamate (EC 6.3.5.2), encoded by lp_0914 or lp_3020.
- H2O + Irinotecan <-> 1,4'-Bipiperidine-1'-carboxylic acid + SN-38 in the inside. Irinotecan + H2O <=> SN-38 + 1,4'-Bipiperidine-1'-carboxylic acid (EC 3.1.1.1), encoded by lp_0796.
- H2O + NPC <-> 4-Amino-1-piperidinecarboxylic acid + SN-38 in the inside. NPC + H2O <=> SN-38 + 4-Amino-1-piperidinecarboxylic acid (EC 3.1.1.1), encoded by lp_0796.
- 5-Phospho-alpha-D-ribose 1-diphosphate + 6-Methylmercaptopurine <-> Diphosphate + 6-Methylthiopurine 5'-monophosphate ribonucleotide in the inside. 6-Methylmercaptopurine + 5-Phospho-alpha-D-ribose 1-diphosphate <=> 6-Methylthiopurine 5'-monophosphate ribonucleotide + Diphosphate (EC 2.4.2.8), encoded by lp_0546.
- H2O + Capecitabine <-> 1-Pentanol + 5'-Deoxy-5-fluorocytidine + CO2 in the inside. Capecitabine + H2O <=> 5'-Deoxy-5-fluorocytidine + 1-Pentanol + CO2 (EC 3.1.1.1), encoded by lp_0796.
- 5-Phospho-alpha-D-ribose 1-diphosphate + 6-Mercaptopurine <-> Diphosphate + 6-Thioinosine-5'-monophosphate in the inside. 6-Mercaptopurine + 5-Phospho-alpha-D-ribose 1-diphosphate <=> 6-Thioinosine-5'-monophosphate + Diphosphate (EC 2.4.2.8), encoded by lp_0546.
- H2O + 6-Thioinosine-5'-monophosphate + NAD+ <-> 6-Thioxanthine 5'-monophosphate + H+ + NADH in the inside. 6-Thioinosine-5'-monophosphate + NAD+ + H2O <=> 6-Thioxanthine 5'-monophosphate + NADH + H+ (EC 1.1.1.205), encoded by lp_3194.

Genes: lp_0693, lp_0692, lp_0796, lp_0242, lp_2379, lp_1562, lp_2697, lp_0546, lp_3194, lp_0914, lp_3020, lp_0604, lp_1585